Path2Models BMID000000141494: Propanoate metabolism
Organism: Geobacillus thermodenitrificans (strain NG80-2)
23 reactions and 36 genes.
The model assigns no subsystems; reactions are grouped by the KEGG pathway of their KEGG reaction, so a group may be only a fragment of its pathway. Arrows are two-way because the pipeline did not curate directions.

reaction | equation | compartment | EC | gene rule | PMID
MNXR341_i: Acetyl-CoA:acetyl-CoA C-acetyltransferase | CoA + acetoacetyl-CoA(4-) <-> 2 acetyl-CoA(4-) | intracellular | 2.3.1.16, 2.3.1.9 | GTNG_1507 | -
MNXR3607_i: 3-Oxopropanoate:NAD+ oxidoreductase (decarboxylating, CoA-acetylating) | CoA + 3-oxopropanoate + NAD(+) <-> NADH(2-) + CO(2) + acetyl-CoA(4-) | intracellular | 1.2.1.-, 1.2.1.18, 1.2.1.27 | GTNG_1806 or GTNG_1849 or MetaCyc_GIXT_1883_MONOMER or MetaCyc_GIXT_1926_MONOMER | -
MNXR5704_i: 3-Oxopropanoate:NADP+ oxidoreductase (decarboxylating, CoA-acetylating) | CO(2) + acetyl-CoA(4-) + NADPH <-> CoA + 3-oxopropanoate + NADP(+) | intracellular | 1.2.1.-, 1.2.1.18 | GTNG_1806 or GTNG_1849 | -
MNXR32735_i: beta-alanine:2-oxoglutarate aminotransferase | 3-oxopropanoate + L-glutamate <-> beta-alanine zwitterion + 2-oxoglutarate | intracellular | 2.6.1.19, 2.6.1.55 | GTNG_1828 or MetaCyc_GIXT_1905_MONOMER | -
MNXR738_i: L-Alanine:3-oxopropanoate aminotransferase | 3-oxopropanoate + L-alanine zwitterion <-> beta-alanine zwitterion + pyruvate | intracellular | 2.6.1.18 | GTNG_1828 | -
MNXR8994_i: 3-oxopropanoate:NADP+ oxidoreductase (CoA-malonylating) | H(+) + malonyl-CoA(5-) + NADPH <-> CoA + 3-oxopropanoate + NADP(+) | intracellular | 1.2.1.-, 1.2.1.18, 1.2.1.75 | GTNG_1806 or GTNG_1849 | -
MNXR358_i: Acetyl-CoA:carbon-dioxide ligase (ADP-forming) | H(+) + malonyl-CoA(5-) + ADP + phosphate <-> acetyl-CoA(4-) + ATP + bicarbonate | intracellular | 6.4.1.2 | GTNG_1448 or GTNG_1449 or GTNG_2330 or GTNG_2331 or GTNG_2665 or GTNG_2666 | -
MNXR4384_i: Propanoyl-CoA:carbon-dioxide ligase (ADP-forming) | H(+) + (S)-methylmalonyl-CoA(5-) + ADP + phosphate <-> ATP + bicarbonate + propionyl-CoA(4-) | intracellular | 6.4.1.3 | GTNG_2292 | -
MNXR3609_i: (S)-Methylmalonate semialdehyde:NAD+ oxidoreductase (CoA-propanoylating) | CoA + NAD(+) + (S)-methylmalonate semialdehyde <-> NADH(2-) + CO(2) + propionyl-CoA(4-) | intracellular | 1.2.1.27 | GTNG_1806 or GTNG_1849 | -
MNXR6978_i: 2-oxobutanoate:ferredoxin 2-oxidoreductase (CoA-propanoylating) | 2 H(+) + CO(2) + 2 reduced ferredoxin + propionyl-CoA(4-) <-> CoA + 2-oxobutanoate + 2 oxidized ferredoxin | intracellular | 1.2.7.1, 1.2.7.2 | GTNG_1717 or GTNG_1718 | -
MNXR96_i: 2-Hydroxybutyrate:NAD+ oxidoreductase | H(+) + NADH(2-) + 2-oxobutanoate <-> 2-hydroxybutyrate + NAD(+) | intracellular | 1.1.1.27 | GTNG_0487 | -
MNXR15038_i: Propane-1,3-diol:NAD+ 1-oxidoreductase | H(+) + NADH(2-) + propanal <-> propan-1-ol + NAD(+) | intracellular | 1.1.1.1, 1.1.1.202 | GTNG_1851 or MetaCyc_GIXT_1834_MONOMER | -
MNXR15324_i: 3-Oxopropanoate:NAD+ oxidoreductase (decarboxylating, CoA-acetylating) | H(+) + NADH(2-) + (R)-methylmalonyl-CoA(5-) <-> CoA + NAD(+) + (S)-methylmalonate semialdehyde | intracellular | 1.2.1.18 | GTNG_1806 or GTNG_1849 | -
MNXR4501_i: propanoyl-CoA:phosphate propanoyltransferase | CoA + propanoyl phosphate <-> propionyl-CoA(4-) + phosphate | intracellular | 2.3.1.8, 2.3.1.n10 | GTNG_3361 | -
MNXR5630_i: Propionyladenylate:CoA propionyltransferase | H(+) + AMP + propionyl-CoA(4-) <-> CoA + propanoyl-AMP(1-) | intracellular | 6.2.1.1, 6.2.1.17 | GTNG_2686 or GTNG_2696 or GTNG_2711 | -
MNXR5887_i: ATP:propanoate adenylyltransferase | H(+) + ATP + propionate <-> diphosphate(3-) + propanoyl-AMP(1-) | intracellular | 2.8.3.1, 6.2.1.1, 6.2.1.17 | GTNG_2686 or GTNG_2696 or GTNG_2711 | -
MNXR59645_i: Propanoyl-CoA:(acceptor) 2,3-oxidoreductase | Electron-transferring flavoprotein + propionyl-CoA(4-) <-> a reduced electron-transfer flavoprotein + acryloyl-CoA(4-) | intracellular | 1.3.8.7, 1.3.99.3 | GTNG_0890 or GTNG_1171 or GTNG_1503 or GTNG_3338 | -
MNXR3520_i: glycerone-phosphate phosphate-lyase (methylglyoxal-forming) | methylglyoxal + phosphate <-> glycerone phosphate | intracellular | 4.2.3.3 | GTNG_2118 or MetaCyc_GIXT_2197_MONOMER | -
MNXR4375_i: ATP:propanoate phosphotransferase | ATP + propionate <-> propanoyl phosphate + ADP | intracellular | 2.7.2.1, 2.7.2.15 | GTNG_2688 | -
MNXR4958_i: Succinate:CoA ligase (ADP-forming) | ADP + phosphate + succinyl-CoA(5-) <-> CoA + succinate(2-) + ATP | intracellular | 6.2.1.4, 6.2.1.5 | GTNG_1061 or GTNG_1062 | -
MNXR55927_i: Succinate:CoA ligase (GDP-forming) | H(+) + CoA + succinate(2-) + GTP <-> GDP(2-) + phosphate + succinyl-CoA(5-) | intracellular | 6.2.1.4 | GTNG_1061 or GTNG_1062 | -
MNXR3604_i: (R)-Methylmalonyl-CoA CoA-carbonylmutase | succinyl-CoA(5-) <-> (R)-methylmalonyl-CoA(5-) | intracellular | 5.4.99.2 | GTNG_2299 or GTNG_2300 or GTNG_3336 | -
MNXR3601_i: Methylmalonyl-CoA epimerase | (R)-methylmalonyl-CoA(5-) <-> (S)-methylmalonyl-CoA(5-) | intracellular | 5.1.99.1 | GTNG_2293 | -

Genes: GTNG_1061, GTNG_1062, GTNG_1507, GTNG_2299, GTNG_2300, GTNG_3336, GTNG_2293, GTNG_2292, GTNG_1806, GTNG_1849, MetaCyc_GIXT_1883_MONOMER, MetaCyc_GIXT_1926_MONOMER, GTNG_1828, MetaCyc_GIXT_1905_MONOMER, GTNG_1851, MetaCyc_GIXT_1834_MONOMER, GTNG_2118, MetaCyc_GIXT_2197_MONOMER, GTNG_1448, GTNG_1449, GTNG_2330, GTNG_2331, GTNG_2665, GTNG_2666, GTNG_3361, GTNG_2686, GTNG_2696, GTNG_2711, GTNG_2688, GTNG_0890, GTNG_1171, GTNG_1503, GTNG_3338, GTNG_1717, GTNG_1718, GTNG_0487